Cardiolipin Biosynthesis CL(16:0/18:2(9Z,12Z)/18:1(9Z)/18:1(11Z)) (SMP0068726, PW069739)

Organism: Mus musculus
Category: Metabolite Pathway / Metabolic
Propagated by homology from SMP0027277

Reactions and transport
1. NADH + Dihydroxyacetone phosphate + Hydrogen Ion => NAD + Glycerol 3-phosphate; enzyme: Glycerol-3-phosphate dehydrogenase [NAD(+)], cytoplasmic (Gpd1)
2. Palmityl-CoA + Glycerol 3-phosphate => Coenzyme A + LPA(16:0/0:0); enzyme: Glycerol-3-phosphate acyltransferase 1, mitochondrial (Gpam)
3. Linoleoyl-CoA + LPA(16:0/0:0) => Coenzyme A + PA(16:0/18:2(9Z,12Z)); enzyme: 1-acyl-sn-glycerol-3-phosphate acyltransferase epsilon (Agpat5)
4. Transport: PA(16:0/18:2(9Z,12Z)) [Mitochondrial Outer Membrane] => PA(16:0/18:2(9Z,12Z)) [Mitochondrial Inner Membrane]
5. Cytidine triphosphate + PA(16:0/18:2(9Z,12Z)) => CDP-DG(16:0/18:2(9Z,12Z)) + Pyrophosphate; enzyme: Phosphatidate cytidylyltransferase 2 (Cds2); EC 2.7.7.41
6. CDP-DG(16:0/18:2(9Z,12Z)) + Glycerol 3-phosphate => Cytidine monophosphate + PGP(16:0/18:2(9Z,12Z)); enzyme: CDP-diacylglycerol--glycerol-3-phosphate 3-phosphatidyltransferase, mitochondrial (Pgs1); EC 2.7.8.5
7. Water + PGP(16:0/18:2(9Z,12Z)) => PG(16:0/18:2(9Z,12Z)) + Phosphate; enzyme: Phosphatidylglycerophosphatase and protein-tyrosine phosphatase 1 (Ptpmt1)
8. CDP-DG(18:1(9Z)/18:1(11Z)) + PG(16:0/18:2(9Z,12Z)) => Cytidine monophosphate + CL(16:0/18:2(9Z,12Z)/18:1(9Z)/18:1(11Z)); enzyme: Cardiolipin synthase (CMP-forming) (Crls1)

Linked pathways
Glycolysis via Dihydroxyacetone phosphate

Proteins
Glycerol-3-phosphate acyltransferase 1, mitochondrial (Gpam, Q61586); Phosphatidylglycerophosphatase and protein-tyrosine phosphatase 1 (Ptpmt1, Q66GT5); CDP-diacylglycerol--glycerol-3-phosphate 3-phosphatidyltransferase, mitochondrial (Pgs1, Q8BHF7); Phosphatidate cytidylyltransferase 2 (Cds2, Q99L43); 1-acyl-sn-glycerol-3-phosphate acyltransferase epsilon (Agpat5, Q9D1E8); Cardiolipin synthase (CMP-forming) (Crls1, Q80ZM8); Glycerol-3-phosphate dehydrogenase [NAD(+)], cytoplasmic (Gpd1, P13707)

Metabolites
CDP-DG(16:0/18:2(9Z,12Z)); CDP-DG(18:1(9Z)/18:1(11Z)); CL(16:0/18:2(9Z,12Z)/18:1(9Z)/18:1(11Z)); Coenzyme A; Cytidine monophosphate; Cytidine triphosphate; Dihydroxyacetone phosphate; Glycerol 3-phosphate; Hydrogen Ion; LPA(16:0/0:0); Linoleoyl-CoA; NAD; NADH; PA(16:0/18:2(9Z,12Z)); PG(16:0/18:2(9Z,12Z)); PGP(16:0/18:2(9Z,12Z)); Palmityl-CoA; Phosphate; Pyrophosphate; Water

Summary
Cardiolipin (CL) is an important component of the inner mitochondrial membrane where it constitutes about 20% of the total lipid composition. It is essential for the optimal function of numerous enzymes that are involved in mitochondrial energy metabolism (Wikipedia). Cardiolipin biosynthesis occurs mainly in the mitochondria, but there also exists an alternative synthesis route for CDP-diacylglycerol that takes place in the endoplasmic reticulum. This second route may supplement this pathway. All membrane-localized enzymes are coloured dark green in the image. First, dihydroxyacetone phosphate (or glycerone phosphate) from glycolysis is used by the cytosolic enzyme glycerol-3-phosphate dehydrogenase [NAD(+)] to synthesize sn-glycerol 3-phosphate. Second, the mitochondrial outer membrane enzyme glycerol-3-phosphate acyltransferase esterifies an acyl-group to the sn-1 position of sn-glycerol 3-phosphate to form 1-acyl-sn-glycerol 3-phosphate (lysophosphatidic acid or LPA). Third, the enzyme 1-acyl-sn-glycerol-3-phosphate acyltransferase converts LPA into phosphatidic acid (PA or 1,2-diacyl-sn-glycerol 3-phosphate) by esterifying an acyl-group to the sn-2 position of the glycerol backbone. PA is then transferred to the inner mitochondrial membrane to continue cardiolipin synthesis. Fourth, magnesium-dependent phosphatidate cytidylyltransferase catalyzes the conversion of PA into CDP-diacylglycerol. Fifth, CDP-diacylglycerol--glycerol-3-phosphate 3-phosphatidyltransferase synthesizes phosphatidylglycerophosphate (PGP). Sixth, phosphatidylglycerophosphatase and protein-tyrosine phosphatase dephosphorylates PGP to form phosphatidylglycerol (PG). Last, cardiolipin synthase catalyzes the synthesis of cardiolipin by transferring a phosphatidyl group from a second CDP-diacylglycerol to PG. It requires a divalent metal cation cofactor.

References
PMID 22409430